iEC55989_1330 (pascalaldo/bigg_models_data): Lipopolysaccharide Biosynthesis / Recycling
Organism: an organism or community that the file does not name
59 reactions and 46 genes.
The model file names no subsystems; reactions are grouped by the subsystem or pathway that their identifiers have in BiGG, VMH, KEGG or MetaCyc, so a group may be only a fragment of its pathway.

reaction | equation | compartment | EC | gene rule | PMID
COLIPAabcpp: core oligosaccharide lipid A transport via ABC system (periplasm) | ATP [cytosol] + core oligosaccharide lipid A [cytosol] + H2O [cytosol] → ADP [cytosol] + core oligosaccharide lipid A [periplasm] + H+ [cytosol] + Phosphate [cytosol] | several | - | EC55989_0959 | -
COLIPAKpp: Lipid A core kinase (periplasm) | core oligosaccharide lipid A + Undecaprenyl diphosphate → core oligosaccharide lipid A diphosphate + Undecaprenyl phosphate | periplasm | - | EC55989_2428 | -
COLIPAPabctex: core oligosaccharide lipid A diphosphate transport via ABC system (periplasm to extracellular) | ATP [cytosol] + core oligosaccharide lipid A diphosphate [periplasm] + H2O [cytosol] → ADP [cytosol] + core oligosaccharide lipid A diphosphate [extracellular space] + H+ [cytosol] + Phosphate [cytosol] | several | - | EC55989_3618 and EC55989_3619 and EC55989_3617 and EC55989_4819 and EC55989_4820 | -
UDCPPtppi: undecaprenyl phosphate transport (cytoplasm to periplasm) | Undecaprenyl phosphate [periplasm] → Undecaprenyl phosphate [cytosol] | several | - | - | -
UPLA4FNT: undecaprenyl phosphate-L-Ara4FN transferase | Undecaprenyl phosphate + uridine 5''-diphospho-{beta}-4-deoxy-4-formamido-L-arabinose → undecaprenyl phosphate-4-amino-4-formyl-L-arabinose + UDP | cytosol | - | EC55989_2500 | -
UPLA4FNF: undecaprenyl phosphate-L-Ara4FN formylase | H2O + undecaprenyl phosphate-4-amino-4-formyl-L-arabinose → Formate + undecaprenyl phosphate-4-amino-4-deoxy-L-arabinose | cytosol | - | EC55989_2502 | -
ULA4Ntppi: transport (cytoplasm to periplasm) | undecaprenyl phosphate-4-amino-4-deoxy-L-arabinose [cytosol] → undecaprenyl phosphate-4-amino-4-deoxy-L-arabinose [periplasm] | several | - | EC55989_2505 and EC55989_2506 | -
LA4NTpp: 4-amino-4-deoxy-L-arabinotransferase (LPS lipid A modification, periplasmic face of membrane)) | core oligosaccharide lipid A + undecaprenyl phosphate-4-amino-4-deoxy-L-arabinose → 4-Amino-4-deoxy-L-arabinose modified core oligosaccharide lipid A + Undecaprenyl phosphate | periplasm | - | EC55989_2504 | -
ACOLIPAabctex: arabinose modified core oligosaccharide lipid A transport via ABC system (periplasm to extracellular) | 4-Amino-4-deoxy-L-arabinose modified core oligosaccharide lipid A [periplasm] + ATP [cytosol] + H2O [cytosol] → 4-Amino-4-deoxy-L-arabinose modified core oligosaccharide lipid A [extracellular space] + ADP [cytosol] + H+ [cytosol] + Phosphate [cytosol] | several | - | EC55989_3618 and EC55989_3619 and EC55989_3617 and EC55989_4819 and EC55989_4820 | -
COLIPAabctex: core oligosaccharide lipid A transport via ABC system (periplasm to extracellular) | ATP [cytosol] + core oligosaccharide lipid A [periplasm] + H2O [cytosol] → ADP [cytosol] + core oligosaccharide lipid A [extracellular space] + H+ [cytosol] + Phosphate [cytosol] | several | - | EC55989_3618 and EC55989_3619 and EC55989_3617 and EC55989_4819 and EC55989_4820 | -
LIPAHT2ex: core oligosaccharide lipid A:hexadecanoate transferase (n-C16:0) (extracellular membrane) | core oligosaccharide lipid A + H+ + Hexadecanoate (n-C16:0) → H2O + hepta-acylated core oligosaccharide lipid A (E. coli) | extracellular space | - | EC55989_0615 | -
ECA4COLIPAabctex: enterobacterial common antigen (x4) core oligosaccharide lipid A transport via ABC system (periplasm to extracellular) | ATP [cytosol] + (enterobacterial common antigen)x4 core oligosaccharide lipid A [periplasm] + H2O [cytosol] → ADP [cytosol] + (enterobacterial common antigen)x4 core oligosaccharide lipid A [extracellular space] + H+ [cytosol] + Phosphate [cytosol] | several | - | EC55989_3618 and EC55989_3619 and EC55989_3617 and EC55989_4819 and EC55989_4820 | -
ECAtpp: enterobacterial common antigen transferase (flippase, cytoplasm to periplasm) | Undecaprenyl-diphospho N-acetylglucosamine-N-acetylmannosaminuronate-N-acetamido-4,6-dideoxy-D-galactose [cytosol] → Undecaprenyl-diphospho N-acetylglucosamine-N-acetylmannosaminuronate-N-acetamido-4,6-dideoxy-D-galactose [periplasm] | several | - | EC55989_4264 | -
ECAP1pp: enterobacterial common antigen polymerase (periplasm) | 2 Undecaprenyl-diphospho N-acetylglucosamine-N-acetylmannosaminuronate-N-acetamido-4,6-dideoxy-D-galactose → (enterobacterial common antigen)x2 undecaprenyl-diphosphate + H+ + Undecaprenyl diphosphate | periplasm | - | EC55989_4266 and EC55989_4257 | -
ECAP2pp: enterobacterial common antigen polymerase (periplasm) | (enterobacterial common antigen)x2 undecaprenyl-diphosphate + Undecaprenyl-diphospho N-acetylglucosamine-N-acetylmannosaminuronate-N-acetamido-4,6-dideoxy-D-galactose → (enterobacterial common antigen)x3 undecaprenyl-diphosphate + H+ + Undecaprenyl diphosphate | periplasm | - | EC55989_4266 and EC55989_4257 | -
ECAP3pp: enterobacterial common antigen polymerase (periplasm) | (enterobacterial common antigen)x3 undecaprenyl-diphosphate + Undecaprenyl-diphospho N-acetylglucosamine-N-acetylmannosaminuronate-N-acetamido-4,6-dideoxy-D-galactose → (enterobacterial common antigen)x4 undecaprenyl-diphosphate + H+ + Undecaprenyl diphosphate | periplasm | - | EC55989_4266 and EC55989_4257 | -
GLCTR1: glucosyltransferase I (LPS core synthesis) | inner core oligosaccharide lipid A (E coli) + UDPglucose → glucosyl-inner core oligosaccharide lipid A + H+ + UDP | cytosol | - | EC55989_4095 | -
K2L4Aabctex: KDO(2)-lipid IV A transport via ABC system (periplasm to extracellular) | ATP [cytosol] + H2O [cytosol] + KDO(2)-lipid IV(A) [periplasm] → ADP [cytosol] + H+ [cytosol] + KDO(2)-lipid IV(A) [extracellular space] + Phosphate [cytosol] | several | - | EC55989_3618 and EC55989_3619 and EC55989_3617 and EC55989_4819 and EC55989_4820 | -
KDOPS: 3-deoxy -D-manno-octulosonic -acid 8-phosphate synthase | D-Arabinose 5-phosphate + H2O + Phosphoenolpyruvate → 3-Deoxy-D-manno-octulosonate 8-phosphate + Phosphate | cytosol | 2.5.1.55 | EC55989_1311 | -
KDOPP: 3-deoxy-manno-octulosonate-8-phosphatase | H2O + 3-Deoxy-D-manno-octulosonate 8-phosphate → 3-Deoxy-D-manno-2-octulosonate + Phosphate | cytosol | 3.1.3.45 | EC55989_3616 | -
KDOCT2: 3-deoxy-manno-octulosonate cytidylyltransferase | CTP + 3-Deoxy-D-manno-2-octulosonate → CMP-3-deoxy-D-manno-octulosonate + Diphosphate | cytosol | 2.7.7.38 | EC55989_0963 | -
MOAT: 3-deoxy-D-manno-octulosonic acid transferase | CMP-3-deoxy-D-manno-octulosonate + 2,3,2'3'-Tetrakis(beta-hydroxymyristoyl)-D-glucosaminyl-1,6-beta-D-glucosamine 1,4'-bisphosphate → CMP + H+ + KDO-lipid IV(A) | cytosol | 2.4.99.12 | EC55989_4097 | -
MOAT2: 3-deoxy-D-manno-octulosonic acid transferase | CMP-3-deoxy-D-manno-octulosonate + KDO-lipid IV(A) → CMP + H+ + KDO(2)-lipid IV(A) | cytosol | 2.4.99.13 | EC55989_4097 | -
EDTXS1: Endotoxin Synthesis (lauroyl transferase) | Dodecanoyl-ACP (n-C12:0ACP) + KDO(2)-lipid IV(A) → acyl carrier protein + KDO(2)-lipid IV(A) with laurate | cytosol | 2.3.1.241 | EC55989_1168 | -
UAGAAT: UDP-N-acetylglucosamine acyltransferase | (R)-3-Hydroxytetradecanoyl-[acyl-carrier protein] + UDP-N-acetyl-D-glucosamine ⇌ acyl carrier protein + UDP-3-O-(3-hydroxytetradecanoyl)-N-acetylglucosamine | cytosol | 2.3.1.129 | EC55989_1206 and EC55989_0175 | -
UHGADA: UDP-3-O-acetylglucosamine deacetylase | H2O + UDP-3-O-(3-hydroxytetradecanoyl)-N-acetylglucosamine → Acetate + UDP-3-O-(3-hydroxytetradecanoyl)-D-glucosamine | cytosol | 3.5.1.108 | EC55989_0092 | -
U23GAAT: UDP-3-O-(3-hydroxymyristoyl)glucosamine acyltransferase | (R)-3-Hydroxytetradecanoyl-[acyl-carrier protein] + UDP-3-O-(3-hydroxytetradecanoyl)-D-glucosamine → acyl carrier protein + H+ + UDP-2,3-bis(3-hydroxytetradecanoyl)glucosamine | cytosol | 2.3.1.191 | EC55989_0173 | -
LPADSS: Lipid A disaccaride synthase | 2,3-Bis(3-hydroxytetradecanoyl)-beta-D-glucosaminyl 1-phosphate + UDP-2,3-bis(3-hydroxytetradecanoyl)glucosamine → H+ + Lipid A Disaccharide + UDP | cytosol | 2.4.1.182 | EC55989_0176 | -
TDSK: Tetraacyldisaccharide 4'kinase | ATP + Lipid A Disaccharide → ADP + H+ + 2,3,2'3'-Tetrakis(beta-hydroxymyristoyl)-D-glucosaminyl-1,6-beta-D-glucosamine 1,4'-bisphosphate | cytosol | 2.7.1.130 | EC55989_0960 | -
USHD: UDP-sugar hydrolase | H2O + UDP-2,3-bis(3-hydroxytetradecanoyl)glucosamine → 2 H+ + 2,3-Bis(3-hydroxytetradecanoyl)-beta-D-glucosaminyl 1-phosphate + UMP | cytosol | 3.6.1.54 | EC55989_0538 | -
EDTXS2: Endotoxin Synthesis (myristoyl transferase) | KDO(2)-lipid IV(A) with laurate + Myristoyl-ACP (n-C14:0ACP) → acyl carrier protein + KDO(2)-lipid (A) | cytosol | 2.3.1.243 | EC55989_2034 | -
HEPT1: heptosyltransferase I (LPS core synthesis) | ADP-L-glycero-D-manno-heptose + KDO(2)-lipid (A) → ADP + H+ + heptosyl-kdo2-lipidA | cytosol | 2.4 | EC55989_4088 | -
HEPT2: heptosyltransferase II (LPS core synthesis) | ADP-L-glycero-D-manno-heptose + heptosyl-kdo2-lipidA → ADP + H+ + heptosyl-heptosyl-kdo2-lipidA | cytosol | 2 | EC55989_4087 | -
HEPK1: LPS heptose kinase I (LPS core synthesis) | ATP + heptosyl-heptosyl-kdo2-lipidA → ADP + H+ + phospho-heptosyl-heptosyl-kdo2-lipidA | cytosol | - | EC55989_4094 | -
HEPT3: heptosyltransferase III (LPS core synthesis) | ADP-L-glycero-D-manno-heptose + phospho-heptosyl-heptosyl-kdo2-lipidA → ADP + H+ + heptosyl-phospho-heptosyl-heptosyl-kdo2-lipidA | cytosol | - | EC55989_4096 | -
LIPAabcpp: lipid A transport via ABC system (periplasm) | ATP [cytosol] + H2O [cytosol] + KDO(2)-lipid (A) [cytosol] → ADP [cytosol] + H+ [cytosol] + KDO(2)-lipid (A) [periplasm] + Phosphate [cytosol] | several | - | EC55989_0959 | -
LIPAabctex: lipid A transport via ABC system (periplasm to extracellular) | ATP [cytosol] + H2O [cytosol] + KDO(2)-lipid (A) [periplasm] → ADP [cytosol] + H+ [cytosol] + KDO(2)-lipid (A) [extracellular space] + Phosphate [cytosol] | several | - | EC55989_3618 and EC55989_3619 and EC55989_3617 and EC55989_4819 and EC55989_4820 | -
LIPAHTex: Lipid A:hexadecanoate transferase (n-C16:0) (extracellular membrane) | H+ + Hexadecanoate (n-C16:0) + KDO(2)-lipid (A) → H2O + hepta-acylated KDO(2)-lipid (A) | extracellular space | - | EC55989_0615 | -
PETNT161pp: phosphoethanolamine transferase (c-C16:1) | KDO(2)-lipid (A) + phosphatidylethanolamine (dihexadec-9enoyl, n-C16:1) → 1,2-Diacyl-sn-glycerol (dihexadec-9-enoyl, n-C16:1) + phosphoethanolamine KDO(2)-lipid (A) | periplasm | - | EC55989_3997 | -
ENLIPAabctex: phosphoethanolamine lipid A transport via ABC system (periplasm to extracellular) | ATP [cytosol] + phosphoethanolamine KDO(2)-lipid (A) [periplasm] + H2O [cytosol] → ADP [cytosol] + phosphoethanolamine KDO(2)-lipid (A) [extracellular space] + H+ [cytosol] + Phosphate [cytosol] | several | - | EC55989_3618 and EC55989_3619 and EC55989_3617 and EC55989_4819 and EC55989_4820 | -
PETNT181pp: phosphoethanolamine transferase (c-C16:1) | KDO(2)-lipid (A) + phosphatidylethanolamine (dioctadec-11-enoyl, n-C18:1) → 1,2-Diacyl-sn-glycerol (dioctadec-11-enoyl, n-C18:1) + phosphoethanolamine KDO(2)-lipid (A) | periplasm | - | EC55989_3997 | -
EDTXS3: Endotoxin Synthesis (palmitoleoyl ACP) | cis-hexadec-9-enoyl-[acyl-carrier protein] (n-C16:1) + KDO(2)-lipid IV(A) → acyl carrier protein + KDO(2)-lipid IV(A) with palmitoleoyl | cytosol | - | EC55989_2674 | -
EDTXS4: Endotoxin Synthesis (myristoyl transferase) | KDO(2)-lipid IV(A) with palmitoleoyl + Myristoyl-ACP (n-C14:0ACP) → acyl carrier protein + cold adapted KDO(2)-lipid (A) | cytosol | - | EC55989_2034 | -
LIPACabcpp: lipid (cold) A transport via ABC system (periplasm) | ATP [cytosol] + H2O [cytosol] + cold adapted KDO(2)-lipid (A) [cytosol] → ADP [cytosol] + H+ [cytosol] + cold adapted KDO(2)-lipid (A) [periplasm] + Phosphate [cytosol] | several | - | EC55989_0959 | -
CLIPAabctex: cold lipid A transport via ABC system (periplasm to extracellular) | ATP [cytosol] + H2O [cytosol] + cold adapted KDO(2)-lipid (A) [periplasm] → ADP [cytosol] + H+ [cytosol] + cold adapted KDO(2)-lipid (A) [extracellular space] + Phosphate [cytosol] | several | - | EC55989_3618 and EC55989_3619 and EC55989_3617 and EC55989_4819 and EC55989_4820 | -
O16A4COLIPAabctex: O16 antigen (x4) core oligosaccharide lipid A transport via ABC system (periplasm to extracellular) | ATP [cytosol] + H2O [cytosol] + (O16 antigen)x4 core oligosaccharide lipid A [periplasm] → ADP [cytosol] + H+ [cytosol] + (O16 antigen)x4 core oligosaccharide lipid A [extracellular space] + Phosphate [cytosol] | several | - | EC55989_3618 and EC55989_3619 and EC55989_3617 and EC55989_4819 and EC55989_4820 | -
O16AT: rhamanosyl-N-acetylglucosamyl-undecaprenyl diphosphate O-acetyltransferase (LPS O16 antigen biosynthesis) | Acetyl-CoA + rhamanosyl-N-acetylglucosamyl-undecaprenyl diphosphate → O-acetyl-rhamanosyl-N-acetylglucosamyl-undecaprenyl diphosphate + CoA | cytosol | - | wbbJ | -
O16GLCT2: glucosyltransferase II (LPS O16 antigen biosynthesis) | galactofuranosyl-glucosyl-O-acetyl-rhamanosyl-N-acetylglucosamyl-undecaprenyl diphosphate + UDPglucose → H+ + O16 antigen undecaprenyl diphosphate + UDP | cytosol | - | - | -
S7PI: sedoheptulose 7-phosphate isomerase | Sedoheptulose 7-phosphate → D-Glycero-D-manno-heptose 7-phosphate | cytosol | 5.3.1.28 | EC55989_0246 | -
GMHEPK: D-glycero-D-manno-heptose 7-phosphate kinase | ATP + D-Glycero-D-manno-heptose 7-phosphate → ADP + D-Glycero-D-manno-heptose 1,7-bisphosphate + H+ | cytosol | - | EC55989_3466 | -
GMHEPPA: D-glycero-D-manno-heptose 1,7-bisphosphate phosphatase | D-Glycero-D-manno-heptose 1,7-bisphosphate + H2O → D-Glycero-D-manno-heptose 1-phosphate + Phosphate | cytosol | - | EC55989_0198 | -
GMHEPAT: D-glycero-D-manno-hepose 1-phosphate adenyltransferase | ATP + D-Glycero-D-manno-heptose 1-phosphate + H+ → ADP-D-glycero-D-manno-heptose + Diphosphate | cytosol | 2.7.7.70 | EC55989_3466 | -
AGMHE: ADP-D-glycero-D-manno-heptose epimerase | ADP-D-glycero-D-manno-heptose → ADP-L-glycero-D-manno-heptose | cytosol | 5.1.3.20 | EC55989_4086 | -
UDPGDC: UDP-glucuronate C-4'' decarboxylase | NAD+ + UDP-D-glucuronate → CO2 + NADH + UDP-4-keto-pyranose | cytosol | 1.1.1.305 | EC55989_2501 | -
UDPKAAT: UDP-4''-ketopentose:UDP-4-amino-4-deoxy-L-arabinose aminotransferase | L-Glutamate + UDP-4-keto-pyranose ⇌ 2-Oxoglutarate + uridine 5''-diphospho-{beta}-4-deoxy-4-amino-L-arabinose | cytosol | 2.6.1.87 | EC55989_2499 | -
ULA4NFT: UDP-L-Ara4N formyltransferase | 10-Formyltetrahydrofolate + uridine 5''-diphospho-{beta}-4-deoxy-4-amino-L-arabinose → H+ + 5,6,7,8-Tetrahydrofolate + uridine 5''-diphospho-{beta}-4-deoxy-4-formamido-L-arabinose | cytosol | 2.1.2.13 | EC55989_2501 | -
GLCTR3: glucosyltransferase III (LPS core synthesis) | glucosyl-galactosyl-glucosyl-inner core oligosaccharide lipid A + UDPglucose → glucosyl-glucosyl-galactosyl-glucosyl-inner core oligosaccharide lipid A + H+ + UDP | cytosol | - | EC55989_4091 | -
ENLIPIDAt1ex: phosphoethanolamine lipid IVa transport via vector periplasm to extracellular | periplasmic lipid A binding protein + 1' Phosphoethanolamin lipidIVa → 1' Phosphoethanolamin lipidIVa | periplasm | - | (EC55989_3619 and EC55989_4819 and EC55989_4820) or (EC55989_3619 and EC55989_4819 and EC55989_4820 and EC55989_3617) | -
ENLIPIDAt2ex: phosphoethanolamine lipid IVa transport via vector periplasm to extracellular | 1' Phosphoethanolamin lipidIVa [periplasm] → periplasmic lipid A binding protein [periplasm] + 1' Phosphoethanolamin lipidIVa [extracellular space] | several | - | EC55989_0054 and EC55989_0633 | -